EMBL GEMs Collinsella massiliensis GD3, a genome-scale metabolic model of Collinsella massiliensis GD3: subsystems with one or two reactions
The model file names no subsystems; reactions are grouped by the subsystem or pathway that their identifiers have in BiGG, VMH, KEGG or MetaCyc, so a group may be only a fragment of its pathway.

Carbohydrate Metabolism
- (S)-2-Acetolactate + H+ => CO2 + R Acetoin in the cytosol. Acetolactate decarboxylase (EC 4.1.1.5), no gene assigned.

Propanoate metabolism
- ATP + CoA + Propionate (n-C3:0) => AMP + Propanoyl-CoA + Diphosphate in the cytosol. Acetyl-CoA synthase (propionate) (EC 6.2.1.17), no gene assigned.

Nucleotides
- DAMP + DATP <=> 2 DADP in the cytosol. Adenylate kinase (d form), encoded by WP_019239623.1.
- CTP + DCMP <=> CDP + DCDP in the cytosol. Adenylate kinase, no gene assigned.

IMP Biosynthesis
- 5-amino-1-(5-phospho-D-ribosyl)imidazole + CO2 <=> 5-amino-1-(5-phospho-D-ribosyl)imidazole-4-carboxylate + H+ in the cytosol. Phosphoribosylaminoimidazole carboxylase (EC 4.1.1.21), encoded by WP_019240105.1.

Glycerolipid metabolism
- D-Glyceraldehyde + H+ + NADPH => Glycerol + NADP+ in the cytosol. Alcohol dehydrogenase  glycerol  NADP (EC 1.1.1.72), encoded by WP_019239108.1.
- D-Glyceraldehyde + H2O + NAD+ => (R)-Glycerate + 2 H+ + NADH in the cytosol. D-Glyceraldehyde dehydrogenase (EC 1.2.1.3), encoded by WP_019238680.1.

1 2 Propanediol Catabolism
- H+ + NADH + Propanal <=> NAD+ + 1-Propanol in the cytosol. Alcohol dehydrogenase Propanal (EC 1.1.1.202), no gene assigned.

Purine metabolism
- Allantoin [extracellular space] + H+ [extracellular space] <=> Allantoin [cytosol] + H+ [cytosol]. Allantoin transport in via proton symport, no gene assigned.

Ubiquinone Biosynthesis
- 2-Demethylmenaquinone 8 + S-Adenosyl-L-methionine + H+ => S-Adenosyl-L-homocysteine + Menaquinol 8 in the cytosol. S-adenosylmethione:2-demthylmenaquinone methyltransferase (menaquinone 8), no gene assigned.

Sulfur metabolism
- Adenosine 5'-phosphosulfate + Reduced thioredoxin => AMP + 2 H+ + Sulfite + Oxidized thioredoxin in the cytosol. Adenosine 5'-phosphosulfate reductase; (EC 1.8.4.10), no gene assigned.

ARG transport
- Ornithine [cytosol] + L-Arginine [extracellular space] <=> L-Arginine [cytosol] + Ornithine [extracellular space]. Arginine/ornithine antiporter, encoded by WP_019239305.1.

Aromatic Compound degradation
- ATP + CoA + 4 H+ + Benzoate => AMP + Diphosphate + Benzoyl-CoA in the cytosol. Benzoate CoA ligase (EC 6.2.1.25), no gene assigned.
- CoA + 4 H+ + O-Succinylbenzoyl-CoA <=> Succinyl-CoA + Benzoyl-CoA in the cytosol. Benzoylsuccinyl-CoA thiolase, no gene assigned.

Alternate Carbon and Nitrogen source, Amines and Polyamines Metabolism
- Betaine aldehyde + H2O + NADP+ => Glycine betaine + 2 H+ + NADPH in the cytosol. Betaine-aldehyde dehydrogenase (EC 1.2.1.8), no gene assigned.

Cellulose Metabolism
- 2 H2O + Cellulose (n=6 repeating units) => 3 Cellobiose in the cytosol. Celluase, no gene assigned.

Other Amino Acid Metabolism
- Choline + NAD+ => Betaine aldehyde + H+ + NADH in the cytosol. Choline dehydrogenase (EC 1.1.1.1), encoded by WP_019238436.1.

Oxidative Phosphorylation
- 2 H+ [cytosol] + Menaquinol 8 [cytosol] + 0.5 O2 [cytosol] => H2O [cytosol] + Menaquinone 8 [cytosol] + 2 H+ [periplasm]. Cytochrome oxidase bd (menaquinol-8: 2 protons) (periplasm), no gene assigned.
- H+ + NADPH + Oxidized thioredoxin => NADP+ + Reduced thioredoxin in the cytosol. Thioredoxin reductase (NADPH) (EC 1.8.1.9), encoded by WP_019238585.1.

Pyrimidine metabolism
- DCMP + H+ + H2O <=> DUMP + Ammonium in the cytosol. DCMP deaminase (EC 3.5.4.12), encoded by WP_019239028.1.

Folate biosynthesis
- Dihydroneopterin => Glycolaldehyde + 2 Amino 4 hydroxy 6 hydroxymethyl 7 8 dihydropteridine in the cytosol. Dihydroneopterin aldolase, encoded by WP_019238851.1.
- Chorismate + Ammonium => 4-amino-4-deoxychorismate + H2O in the cytosol. PABB (EC 2.6.1.85), no gene assigned.

Polyprenyl Metabolism
- Farnesyl diphosphate + 7 Isopentenyl diphosphate => 7 Diphosphate + All trans Decaprenyl diphosphate in the cytosol. Decaprenyl synthase (EC 2.5.1.91), encoded by WP_019238553.1.
- Isopentenyl diphosphate + All trans Decaprenyl diphosphate => Diphosphate + Undecaprenyl diphosphate in the cytosol. Undecaprenyl-diphosphate synthase, encoded by WP_019238553.1.

Fatty acid synthesis
- 3 H+ + Malonyl-[acyl-carrier protein] + 2 NADPH + Octadecanoyl-ACP (n-C18:0ACP) => Acyl carrier protein + CO2 + H2O + 2 NADP+ + Eicosanoyl-ACP (n-C20:0) in the cytosol. Fatty acid biosynthesis (n-C20:0), no gene assigned.

Glucan Metabolism
- 3 H2O + Beta-1,3/1,4-glucan (Barley, n=4, Glc beta1->3,4 Glc) => 4 D-Glucose in the cytosol. Glucan hydrolysis by beta-1,4- and beta-1,3 glucosidase, encoded by WP_019239230.1.
- 5 H2O + Beta-1,3/1,4-glucan (Barley, n=6, Glc beta1->3,4 Glc) => 6 D-Glucose in the cytosol. Glucan hydrolysis by beta-1,4- and beta-1,3 glucosidase, encoded by WP_019239230.1.

Putative Transporters
- 4-Aminobutanoate [cytosol] + L-Glutamate [extracellular space] <=> L-Glutamate [cytosol] + 4-Aminobutanoate [extracellular space]. 4-aminobutyrate/glutamate antiport, no gene assigned.

Glyoxylate Metabolism
- ATP + (R)-Glycerate => 3-Phospho-D-glycerate + ADP + H+ in the cytosol. Glycerate kinase (EC 2.7.1.31), encoded by WP_019247000.1 or WP_081596306.1.

Glyoxylate and dicarboxylate metabolism
- Glycolate + O2 => Glyoxylate + Hydrogen peroxide in the cytosol. Glycolate oxidase (EC 1.1.3.15), encoded by WP_019238982.1.

Calvin cycle/Pentose phosphate pathway
- (R)-S-Lactoylglutathione <=> Reduced glutathione + Methylglyoxal in the cytosol. Glyoxalase I; Ni-dependent (EC 4.4.1.5), no gene assigned.

Citrate cycle (TCA cycle)
- Isocitrate + NAD+ <=> 2-Oxoglutarate + CO2 + NADH in the cytosol. Isocitrate dehydrogenase (NAD) (EC 1.1.1.41), encoded by WP_019239197.1.

Amino Acid Metabolism
- LL-2,6-Diaminoheptanedioate + 2-Oxoglutarate => L-Glutamate + H+ + H2O + 2,3,4,5-Tetrahydrodipicolinate in the cytosol. LL-diaminopimelate aminotransferase (EC 2.6.1.83), no gene assigned.
- N2-Acetyl-L-ornithine + L-Glutamate <=> N-Acetyl-L-glutamate + Ornithine in the cytosol. Ornithine transacetylase (EC 2.3.1.35), encoded by WP_019239128.1 or WP_019239772.1.

Laminarine Metabolism
- H2O + Laminaribiose => 2 D-Glucose in the cytosol. Laminaribiase, encoded by WP_019239230.1.

Biomass and maintenance functions
- ATP + H2O => ADP + H+ + Phosphate in the cytosol. Nucleoside-triphosphatase (ATP) (EC 3.6.4.9), encoded by WP_019239382.1 or WP_019239860.1 or WP_085961705.1.
- ATP + H2O => ADP + H+ + Phosphate in the cytosol. ATP maintenance requirement (EC 3.6.1.15, 3.6.1.3, 3.6.1.5), spontaneous (no gene).

TCA cycle
- ATP + Bicarbonate + Pyruvate => ADP + H+ + Oxaloacetate + Phosphate in the cytosol. Pyruvate carboxylase (EC 6.4.1.1), encoded by WP_019238242.1 or WP_019238587.1 or WP_085962458.1 or (WP_019238242.1 and WP_019238947.1).

Respiration
- ATP + Diphosphate => ADP + Inorganic triphosphate in the cytosol. Polyphosphate kinase, encoded by WP_019247085.1.

Redox Metabolism
- Hydrogen peroxide + Methanol => Formaldehyde + 2 H2O in the cytosol. Peroxidase (multiple substrates) (EC 1.11.1.7), no gene assigned.

Vitamin B6 metabolism
- O2 + Pyridoxine => Hydrogen peroxide + Pyridoxal in the cytosol. Pyridoxine oxidase (EC 1.4.3.5), encoded by WP_071784276.1.

Secondary transporters
- H+ [extracellular space] + D-Sorbitol [extracellular space] => H+ [cytosol] + D-Sorbitol [cytosol]. D sorbitol transport in via proton symport, encoded by WP_019239233.1.

Oxidoreduction of electron transfer metabolites
- H+ + NADPH + Succinyl-CoA <=> CoA + NADP+ + Succinic semialdehyde in the cytosol. Succinyl-coA reductase (NADPH) (EC 1.2.1.76), no gene assigned.

Phosphate and sulfur
- 4 H+ + 3 NADPH + Sulfite => 3 H2O + Hydrogen sulfide + 3 NADP+ in the cytosol. Sulfite reductase  NADPH2 (EC 1.8.1.2), no gene assigned.

Lipopolysaccharide biosynthesis
- DTDP-L-rhamnose + NADP+ <=> DTDP-4-dehydro-6-deoxy-L-mannose + H+ + NADPH in the cytosol. DTDP-4-dehydrorhamnose reductase (EC 1.1.1.133), encoded by WP_019238735.1.

ATP-driven transport
- ATP [cytosol] + H2O [cytosol] + L-Threonine [extracellular space] => ADP [cytosol] + H+ [cytosol] + Phosphate [cytosol] + L-Threonine [cytosol]. L-threonine transport via ABC system, encoded by WP_019238961.1 and WP_019238962.1 and WP_019238963.1 and WP_019238964.1 and WP_019238965.1.

Nucleotide interconversion
- DUMP + Reduced FMN + 5,10-Methylenetetrahydrofolate => DTMP + FMN + 5,6,7,8-Tetrahydrofolate in the cytosol. TMDSf (EC 2.1.1.45), no gene assigned.

Thiamine metabolism
- H2O + Thiamin => 4-Amino-5-hydroxymethyl-2-methylpyrimidine + 4-Methyl-5-(2-hydroxyethyl)-thiazole + H+ in the cytosol. Thiaminase (EC 3.5.99.2), no gene assigned.

Tryptophan metabolism
- 2-Oxoglutarate + L-Tryptophan <=> L-Glutamate + Indolepyruvate in the cytosol. Tryptophan transaminase (EC 2.6.1.27), encoded by WP_019239269.1 or WP_019239283.1 or WP_019240178.1.